Path2Models BMID000000141304: Carbon fixation in photosynthetic organisms
Organism: Escherichia coli (strain K12 / DH10B)
20 reactions and 22 genes.
The model assigns no subsystems; reactions are grouped by the KEGG pathway of their KEGG reaction, so a group may be only a fragment of its pathway. Arrows are two-way because the pipeline did not curate directions.

1. D-fructose-1,6-bisphosphate D-glyceraldehyde-3-phosphate-lyase (glycerone-phosphate-forming) (MNXR2184_i), EC 4.1.2.13
   D-fructofuranose 1,6-bisphosphate(4-) ⇌ D-glyceraldehyde 3-phosphate + glycerone phosphate  (intracellular)
   Genes: ECDH10B_2250 or ECDH10B_3100
   KEGG R01068, R01070

2. D-glyceraldehyde-3-phosphate:NAD+ oxidoreductase (phosphorylating) (MNXR2549_i), EC 1.2.1.12, 1.2.1.13, 1.2.1.59
   H(+) + NADH(2-) + 3-phosphonato-D-glyceroyl phosphate(4-) ⇌ D-glyceraldehyde 3-phosphate + NAD(+) + phosphate  (intracellular)
   Genes: ECDH10B_1917
   KEGG R01061

3. D-glyceraldehyde-3-phosphate aldose-ketose-isomerase (MNXR5115_i), EC 5.3.1.1
   glycerone phosphate ⇌ D-glyceraldehyde 3-phosphate  (intracellular)
   Genes: ECDH10B_4108
   KEGG R01015

4. Sedoheptulose-7-phosphate:D-glyceraldehyde-3-phosphate glycolaldehyde transferase (MNXR56324_i), EC 2.2.1.1
   sedoheptulose 7-phosphate(2-) + D-glyceraldehyde 3-phosphate ⇌ D-xylulose 5-phosphate(2-) + D-ribose 5-phosphate  (intracellular)
   Genes: ECDH10B_2630 or ECDH10B_3110
   KEGG R01641

5. D-ribose-5-phosphate aldose-ketose-isomerase (MNXR55894_i), EC 5.3.1.20, 5.3.1.6
   D-ribulose 5-phosphate(2-) ⇌ D-ribose 5-phosphate  (intracellular)
   Genes: ECDH10B_3089 or ECDH10B_4281
   KEGG R01056

6. D-Ribulose-5-phosphate 3-epimerase (MNXR4653_i), EC 5.1.3.1
   D-xylulose 5-phosphate(2-) ⇌ D-ribulose 5-phosphate(2-)  (intracellular)
   Genes: ECDH10B_3561
   KEGG R01529

7. ATP:D-ribulose-5-phosphate 1-phosphotransferase (MNXR8268_i), EC 2.7.1.19
   H(+) + D-ribulose 1,5-bisphosphate(4-) + ADP ⇌ D-ribulose 5-phosphate(2-) + ATP  (intracellular)
   Genes: ECDH10B_3531
   KEGG R01523

8. D-Fructose 6-phosphate:D-glyceraldehyde-3-phosphate glycolaldehyde transferase (MNXR35646_i), EC 2.2.1.1
   D-xylulose 5-phosphate(2-) + D-erythrose 4-phosphate(2-) ⇌ D-glyceraldehyde 3-phosphate + beta-D-fructofuranose 6-phosphate(2-)  (intracellular)
   Genes: ECDH10B_2630 or ECDH10B_3110
   KEGG R01067, R01830

9. D-glyceraldehyde-3-phosphate:NADP+ oxidoreductase (phosphorylating) (MNXR2550_i), EC 1.2.1.13, 1.2.1.59
   H(+) + 3-phosphonato-D-glyceroyl phosphate(4-) + NADPH ⇌ NADP(+) + D-glyceraldehyde 3-phosphate + phosphate  (intracellular)
   Genes: ECDH10B_1917
   KEGG R01063

10. (S)-Malate:NADP+ oxidoreductase(oxaloacetate-decarboxylating) (MNXR3471_i), EC 1.1.1.38, 1.1.1.39, 1.1.1.40, 4.1.1.3
   CO(2) + pyruvate + NADPH ⇌ NADP(+) + (S)-malate  (intracellular)
   Genes: ECDH10B_2628
   KEGG R00216

11. (S)-malate:NAD+ oxidoreductase (MNXR3464_i), EC 1.1.1.299, 1.1.1.37, 1.1.1.38
   H(+) + NADH(2-) + oxaloacetate ⇌ NAD(+) + (S)-malate  (intracellular)
   Genes: ECDH10B_3413
   KEGG R00342

12. (S)-malate:NAD+ oxidoreductase (decarboxylating) (MNXR3470_i), EC 1.1.1.38, 1.1.1.39, 1.1.1.40, 4.1.1.3
   NAD(+) + (S)-malate ⇌ NADH(2-) + CO(2) + pyruvate  (intracellular)
   Genes: ECDH10B_1610 or ECDH10B_2628
   KEGG R00214

13. ATP:oxaloacetate carboxy-lyase (transphosphorylating;phosphoenolpyruvate-forming) (MNXR4383_i), EC 4.1.1.49
   CO(2) + ADP + phosphoenolpyruvate ⇌ ATP + oxaloacetate  (intracellular)
   Genes: ECDH10B_3578 or ECDH10B_4144
   KEGG R00341

14. L-Aspartate:2-oxoglutarate aminotransferase (MNXR32641_i), EC 2.6.1.1
   oxaloacetate + L-glutamate ⇌ 2-oxoglutarate + L-aspartate(1-)  (intracellular)
   Genes: ECDH10B_0998 or ECDH10B_2452
   KEGG R00355

15. L-Alanine:2-oxoglutarate aminotransferase (MNXR32635_i), EC 2.6.1.2
   pyruvate + L-glutamate ⇌ 2-oxoglutarate + L-alanine zwitterion  (intracellular)
   Genes: ECDH10B_2452 or ECDH10B_0998
   KEGG R00258

16. phosphate:oxaloacetate carboxy-lyase (adding phosphate;phosphoenolpyruvate-forming) (MNXR4381_i), EC 4.1.1.31
   H(+) + oxaloacetate + phosphate ⇌ CO(2) + H2O + phosphoenolpyruvate  (intracellular)
   Genes: ECDH10B_4144 or ECDH10B_3578
   KEGG R00345

17. (S)-malate:NADP+ oxidoreductase (MNXR3468_i), EC 1.1.1.299, 1.1.1.82
   H(+) + oxaloacetate + NADPH ⇌ NADP(+) + (S)-malate  (intracellular)
   Genes: ECDH10B_3413
   KEGG R00343

18. D-Fructose-1,6-bisphosphate 1-phosphohydrolase (MNXR39683_i), EC 3.1.3.11
   H2O + D-fructofuranose 1,6-bisphosphate(4-) ⇌ beta-D-fructofuranose 6-phosphate(2-) + phosphate  (intracellular)
   Genes: ECDH10B_4114 or ECDH10B_4427 or ECDH10B_1861 or ECDH10B_4105
   KEGG R00762, R04780

19. Sedoheptulose 1,7-bisphosphate D-glyceraldehyde-3-phosphate-lyase (MNXR2186_i), EC 4.1.2.-, 4.1.2.13
   D-erythrose 4-phosphate(2-) + glycerone phosphate ⇌ sedoheptulose 1,7-bisphosphate(4-)  (intracellular)
   Genes: ECDH10B_2250 or ECDH10B_3100
   KEGG R01829

20. ATP:3-phospho-D-glycerate 1-phosphotransferase (MNXR4189_i), EC 2.7.2.3
   3-phosphonato-D-glyceroyl phosphate(4-) + ADP ⇌ 3-phospho-D-glycerate + ATP  (intracellular)
   Genes: ECDH10B_3101
   KEGG R01512